EMBL GEMs Citrobacter freundii CFNIH1: Transport, extracellular
Organism: Citrobacter freundii CFNIH1
67 reactions and 62 genes.
The model file names no subsystems; reactions are grouped by the subsystem or pathway that their identifiers have in BiGG, VMH, KEGG or MetaCyc, so a group may be only a fragment of its pathway.

reaction | equation | compartment | EC | gene rule | PMID
4 aminobutyrate reversible transport in via proton symport | 4-Aminobutanoate [extracellular space] + H+ [extracellular space] <=> 4-Aminobutanoate [cytosol] + H+ [cytosol] | several | - | WP_038632942.1 | -
Acetoacetate transport via proton symport | Acetoacetate [extracellular space] + H+ [extracellular space] <=> Acetoacetate [cytosol] + H+ [cytosol] | several | - | WP_038642224.1 | -
Acetaldehyde reversible transport | Acetaldehyde [extracellular space] <=> Acetaldehyde [cytosol] | several | - | none (spontaneous) | -
N-acetyl-D-mannosamine transport via PTS | Phosphoenolpyruvate [cytosol] + N-Acetyl-D-mannosamine [extracellular space] => N-Acetyl-D-mannosamine 6-phosphate [cytosol] + Pyruvate [cytosol] | several | - | WP_002913505.1 and ptsI [WP_003038080_1] and WP_005122174.1 and WP_005122176.1 and WP_006684184.1 | -
N-acetylneuraminate proton symport | N-Acetylneuraminate [extracellular space] + H+ [extracellular space] => N-Acetylneuraminate [cytosol] + H+ [cytosol] | several | - | WP_038634306.1 | -
Adenine transport in via proton symport | Adenine [extracellular space] + H+ [extracellular space] => Adenine [cytosol] + H+ [cytosol] | several | - | WP_038635433.1 | -
L alanine reversible transport via proton symport | L-Alanine [extracellular space] + H+ [extracellular space] <=> L-Alanine [cytosol] + H+ [cytosol] | several | - | WP_038636591.1 or WP_038637052.1 | -
Aspartate transport via proton symport (2 H) | L-Aspartate [extracellular space] + 2 H+ [extracellular space] => L-Aspartate [cytosol] + 2 H+ [cytosol] | several | - | WP_006687518.1 | -
L-asparate transport via proton symport (3 H) | L-Aspartate [extracellular space] + 3 H+ [extracellular space] => L-Aspartate [cytosol] + 3 H+ [cytosol] | several | - | dcuB [WP_003031873_1] or WP_038636462.1 | -
Butyrate transport via proton symport, reversible | Butyrate (n-C4:0) [extracellular space] + H+ [extracellular space] <=> Butyrate (n-C4:0) [cytosol] + H+ [cytosol] | several | - | WP_038642224.1 | -
Benzoate transport (diffusion) | Benzoate [extracellular space] <=> Benzoate [cytosol] | several | - | none (spontaneous) | -
Lysine/Cadaverine antiporter | 1,5-Diaminopentane [cytosol] + H+ [extracellular space] + L-Lysine [extracellular space] => H+ [cytosol] + L-Lysine [cytosol] + 1,5-Diaminopentane [extracellular space] | several | - | WP_038636468.1 | -
Choline transport via proton symport | Choline [extracellular space] + H+ [extracellular space] <=> Choline [cytosol] + H+ [cytosol] | several | - | WP_038640315.1 | -
CO2 transporter via diffusion | CO2 [extracellular space] <=> CO2 [cytosol] | several | - | none (spontaneous) | -
Carnitine/butyrobetaine antiporter | Gamma-butyrobetaine [cytosol] + L-Carnitine [extracellular space] => L-Carnitine [cytosol] + Gamma-butyrobetaine [extracellular space] | several | - | WP_038637104.1 | -
Deoxyadenosine transport in via proton symport | Deoxyadenosine [extracellular space] + H+ [extracellular space] => Deoxyadenosine [cytosol] + H+ [cytosol] | several | - | WP_038633635.1 or WP_038642011.1 or WP_038642445.1 | -
Deoxycytidine transport in via proton symport | Deoxycytidine [extracellular space] + H+ [extracellular space] => Deoxycytidine [cytosol] + H+ [cytosol] | several | - | WP_038633635.1 or WP_038642011.1 or WP_038642445.1 | -
Deoxyguanosine transport in via proton symport | Deoxyguanosine [extracellular space] + H+ [extracellular space] => Deoxyguanosine [cytosol] + H+ [cytosol] | several | - | WP_038633635.1 | -
Deoxyinosine transport in via proton symport | Deoxyinosine [extracellular space] + H+ [extracellular space] => Deoxyinosine [cytosol] + H+ [cytosol] | several | - | WP_038633635.1 | -
D lactate transport via proton symport | H+ [extracellular space] + D-Lactate [extracellular space] <=> H+ [cytosol] + D-Lactate [cytosol] | several | - | WP_038635296.1 or WP_038636877.1 | -
Deoxyribose transport via ABC system | ATP [cytosol] + H2O [cytosol] + Deoxyribose [extracellular space] => ADP [cytosol] + H+ [cytosol] + Phosphate [cytosol] + Deoxyribose [cytosol] | several | - | WP_006686989.1 and WP_038633251.1 and WP_038633254.1 and WP_038636344.1 | -
Deoxyuridine transport in via proton symport | Deoxyuridine [extracellular space] + H+ [extracellular space] => Deoxyuridine [cytosol] + H+ [cytosol] | several | - | WP_038633635.1 or WP_038642011.1 or WP_038642445.1 | -
Fructose transport via PEP:Pyr PTS (f6p generating) | Phosphoenolpyruvate [cytosol] + D-Fructose [extracellular space] => D-Fructose 6-phosphate [cytosol] + Pyruvate [cytosol] | several | - | WP_002913505.1 and ptsI [WP_003038080_1] and WP_005122174.1 and WP_005122176.1 and WP_006684184.1 | -
Fumarate transport via proton symport (2 H) | Fumarate [extracellular space] + 2 H+ [extracellular space] => Fumarate [cytosol] + 2 H+ [cytosol] | several | - | WP_006687518.1 | -
Fumarate transport via proton symport (3 H) | Fumarate [extracellular space] + 3 H+ [extracellular space] => Fumarate [cytosol] + 3 H+ [cytosol] | several | - | dcuB [WP_003031873_1] or WP_038636462.1 or WP_038638723.1 | -
D-glucose transport in via proton symport | D-Glucose [extracellular space] + H+ [extracellular space] => D-Glucose [cytosol] + H+ [cytosol] | several | - | WP_038633584.1 | -
Glyceraldehyde facilitated diffusion | D-Glyceraldehyde [extracellular space] <=> D-Glyceraldehyde [cytosol] | several | - | WP_038635996.1 | -
Glycolate transport via proton symport, reversible | Glycolate [extracellular space] + H+ [extracellular space] <=> Glycolate [cytosol] + H+ [cytosol] | several | - | WP_038635296.1 | -
Glycerol transport via channel | Glycerol [cytosol] <=> Glycerol [extracellular space] | several | - | WP_038635996.1 | -
Glycine reversible transport via proton symport | Glycine [extracellular space] + H+ [extracellular space] <=> Glycine [cytosol] + H+ [cytosol] | several | - | WP_038636591.1 or WP_038637052.1 | -
Guanosine transport in via proton symport | Guanosine [extracellular space] + H+ [extracellular space] => Guanosine [cytosol] + H+ [cytosol] | several | - | WP_038633635.1 | -
Guanine reversible transport via proton symport | Guanine [extracellular space] + H+ [extracellular space] => Guanine [cytosol] + H+ [cytosol] | several | - | WP_038635433.1 | -
H2O transport via diffusion | H2O [extracellular space] <=> H2O [cytosol] | several | - | WP_074458486.1 (can also be spontaneous) | -
H2St | Hydrogen sulfide [extracellular space] <=> Hydrogen sulfide [cytosol] | several | - | none (spontaneous) | -
L-idonate transport via proton symport, reversible | H+ [extracellular space] + L-Idonate [extracellular space] <=> H+ [cytosol] + L-Idonate [cytosol] | several | 3.6.3 | WP_038636794.1 | -
Indole transport via proton symport, reversible | H+ [extracellular space] + Indole [extracellular space] <=> H+ [cytosol] + Indole [cytosol] | several | - | WP_038634179.1 | -
Potassium reversible transport  via proton symport | H+ [extracellular space] + Potassium [extracellular space] => H+ [cytosol] + Potassium [cytosol] | several | - | trkH [WP_003017848_1] or WP_038633889.1 | -
Lactose transport via proton symport | H+ [extracellular space] + Lactose [extracellular space] <=> H+ [cytosol] + Lactose [cytosol] | several | - | WP_038637995.1 | -
L lactate reversible transport via proton symport | H+ [extracellular space] + L-Lactate [extracellular space] <=> H+ [cytosol] + L-Lactate [cytosol] | several | - | WP_038635296.1 | -
L lysine reversible transport via proton symport | H+ [extracellular space] + L-Lysine [extracellular space] => H+ [cytosol] + L-Lysine [cytosol] | several | - | WP_038642000.1 | -
Malate transport via proton symport (2 H) | 2 H+ [extracellular space] + L-Malate [extracellular space] => 2 H+ [cytosol] + L-Malate [cytosol] | several | - | WP_006687518.1 | -
Alpha ketoglutaratemalate transporter | 2-Oxoglutarate [cytosol] + L-Malate [extracellular space] <=> L-Malate [cytosol] + 2-Oxoglutarate [extracellular space] | several | - | WP_038633882.1 | -
2 oxoglutarate reversible transport via symport | 2-Oxoglutarate [extracellular space] + H+ [extracellular space] <=> 2-Oxoglutarate [cytosol] + H+ [cytosol] | several | - | WP_038633882.1 or WP_038642734.1 | -
Malate transport via proton symport (3 H) | 3 H+ [extracellular space] + L-Malate [extracellular space] => 3 H+ [cytosol] + L-Malate [cytosol] | several | - | dcuB [WP_003031873_1] or WP_038636462.1 | -
Maltopentaose transport via ABC system | ATP [cytosol] + H2O [cytosol] + Maltopentaose [extracellular space] => ADP [cytosol] + H+ [cytosol] + Maltopentaose [cytosol] + Phosphate [cytosol] | several | - | WP_032940895.1 and WP_038636242.1 and WP_038636244.1 and WP_038636246.1 and WP_038636248.1 | -
Maltotetraose transport via ABC system | ATP [cytosol] + H2O [cytosol] + Maltotetraose [extracellular space] => ADP [cytosol] + H+ [cytosol] + Maltotetraose [cytosol] + Phosphate [cytosol] | several | 3.6.3 | WP_032940895.1 and WP_038636242.1 and WP_038636244.1 and WP_038636246.1 and WP_038636248.1 | -
Mannose-6-phosphate transport via phosphate antiport | 2 Phosphate [cytosol] + D-Mannose 6-phosphate [extracellular space] => D-Mannose 6-phosphate [cytosol] + 2 Phosphate [extracellular space] | several | - | WP_038635654.1 | -
Sodium proton antiporter  HNA is 11 | Sodium [cytosol] + H+ [extracellular space] => H+ [cytosol] + Sodium [extracellular space] | several | - | WP_038636287.1 or WP_038637884.1 or WP_038641137.1 or WP_038641221.1 | -
Sodium proton antiporter (H:NA is 1.5) | 2 Sodium [cytosol] + 3 H+ [extracellular space] => 3 H+ [cytosol] + 2 Sodium [extracellular space] | several | - | WP_038641231.1 | -
Ammonia reversible transport | Ammonium [extracellular space] <=> Ammonium [cytosol] | several | - | WP_038638301.1 (can also be spontaneous) | -
NMN permease | NMN [extracellular space] => NMN [cytosol] | several | - | WP_038638959.1 | -
O2 transport  diffusion | O2 [extracellular space] <=> O2 [cytosol] | several | - | none (spontaneous) | -
Phosphate reversible transport via symport | H+ [extracellular space] + Phosphate [extracellular space] <=> H+ [cytosol] + Phosphate [cytosol] | several | - | WP_038635082.1 | -
Pantothenate sodium symporter | Sodium [extracellular space] + (R)-Pantothenate [extracellular space] <=> Sodium [cytosol] + (R)-Pantothenate [cytosol] | several | - | WP_038634386.1 | -
L proline reversible transport via proton symport | H+ [extracellular space] + L-Proline [extracellular space] <=> H+ [cytosol] + L-Proline [cytosol] | several | - | WP_038636419.1 or WP_038638156.1 | -
Na+/Proline-L symporter | Sodium [extracellular space] + L-Proline [extracellular space] => Sodium [cytosol] + L-Proline [cytosol] | several | - | WP_038639556.1 | -
L-serine via sodium symport | Sodium [extracellular space] + L-Serine [extracellular space] => Sodium [cytosol] + L-Serine [cytosol] | several | - | WP_038634061.1 | -
SO4t4 2 | 2 Sodium [extracellular space] + Sulfate [extracellular space] => 2 Sodium [cytosol] + Sulfate [cytosol] | several | - | WP_038642308.1 | -
Spermidine transport out via proton antiport | Spermidine [cytosol] + H+ [extracellular space] => H+ [cytosol] + Spermidine [extracellular space] | several | - | WP_038639648.1 | -
L-threonine  via sodium symport | Sodium [extracellular space] + L-Threonine [extracellular space] => Sodium [cytosol] + L-Threonine [cytosol] | several | - | WP_038634061.1 | -
Urea transport via facilitate diffusion | Urea [extracellular space] <=> Urea [cytosol] | several | - | WP_038635996.1 | -
Uridine transport in via proton symport | H+ [extracellular space] + Uridine [extracellular space] => H+ [cytosol] + Uridine [cytosol] | several | - | WP_038633635.1 or WP_038642011.1 or WP_038642445.1 or WP_038642462.1 | -
Xanthosine transport in via proton symport | H+ [extracellular space] + Xanthosine [extracellular space] <=> H+ [cytosol] + Xanthosine [cytosol] | several | - | WP_038642462.1 | -
Citrate transport via succinate antiport | Succinate [cytosol] + Citrate [extracellular space] => Citrate [cytosol] + Succinate [extracellular space] | several | - | WP_038638704.1 | -
Succinate transport via proton symport (2 H) | 2 H+ [extracellular space] + Succinate [extracellular space] => 2 H+ [cytosol] + Succinate [cytosol] | several | - | WP_006687518.1 | -
Succinate transport via proton symport | H+ [extracellular space] + Succinate [extracellular space] <=> H+ [cytosol] + Succinate [cytosol] | several | - | WP_038633882.1 or WP_038638921.1 | -
Succintate transport via proton symport (3 H) | 3 H+ [extracellular space] + Succinate [extracellular space] => 3 H+ [cytosol] + Succinate [cytosol] | several | - | dcuB [WP_003031873_1] or WP_038636462.1 | -

Genes: WP_038632942.1, WP_038642224.1, WP_002913505.1, ptsI, WP_005122174.1, WP_005122176.1, WP_006684184.1, WP_038634306.1, WP_038635433.1, WP_038633882.1, WP_038642734.1, WP_038636591.1, WP_038637052.1, WP_006687518.1, dcuB, WP_038636462.1, WP_038636468.1, WP_038640315.1, WP_038638704.1, WP_038637104.1, WP_038633635.1, WP_038642011.1, WP_038642445.1, WP_038635296.1, WP_038636877.1, WP_006686989.1, WP_038633251.1, WP_038633254.1, WP_038636344.1, WP_038638723.1, WP_038633584.1, WP_038635996.1, WP_074458486.1, WP_038636794.1, WP_038634179.1, trkH, WP_038633889.1, WP_038637995.1, WP_038642000.1, WP_032940895.1, WP_038636242.1, WP_038636244.1, WP_038636246.1, WP_038636248.1, WP_038635654.1, WP_038636287.1, WP_038637884.1, WP_038641137.1, WP_038641221.1, WP_038641231.1, WP_038638301.1, WP_038638959.1, WP_038635082.1, WP_038634386.1, WP_038636419.1, WP_038638156.1, WP_038639556.1, WP_038634061.1, WP_038642308.1, WP_038639648.1, WP_038638921.1, WP_038642462.1